# Cardiolipin Biosynthesis CL(i-14:0/a-15:0/i-13:0/a-13:0) (SMP0061283, PW062234)

Organism: Homo sapiens
Category: Disease

## Summary
Cardiolipin (CL) is an important component of the inner mitochondrial membrane where it constitutes about 20% of the total lipid composition. It is essential for the optimal function of numerous enzymes that are involved in mitochondrial energy metabolism. (Wikipedia) Cardiolipin biosynthesis occurs mainly in the mitochondria, but there also exists an alternative synthesis route for CDP-diacylglycerol that takes place in the endoplasmic reticulum. This second route may supplement this pathway. All membrane-localized enzymes are coloured dark green in the image. First, dihydroxyacetone phosphate (or glycerone phosphate) from glycolysis is used by the cytosolic enzyme glycerol-3-phosphate dehydrogenase [NAD(+)] to synthesize sn-glycerol 3-phosphate. Second, the mitochondrial outer membrane enzyme glycerol-3-phosphate acyltransferase esterifies an acyl-group to the sn-1 position of sn-glycerol 3-phosphate to form 1-acyl-sn-glycerol 3-phosphate (lysophosphatidic acid or LPA). Third, the enzyme 1-acyl-sn-glycerol-3-phosphate acyltransferase converts LPA into phosphatidic acid (PA or 1,2-diacyl-sn-glycerol 3-phosphate) by esterifying an acyl-group to the sn-2 position of the glycerol backbone. PA is then transferred to the inner mitochondrial membrane to continue cardiolipin synthesis. Fourth, magnesium-dependent phosphatidate cytidylyltransferase catalyzes the conversion of PA into CDP-diacylglycerol. Fifth, CDP-diacylglycerol--glycerol-3-phosphate 3-phosphatidyltransferase synthesizes phosphatidylglycerophosphate (PGP). Sixth, phosphatidylglycerophosphatase and protein-tyrosine phosphatase dephosphorylates PGP to form phosphatidylglycerol (PG). Last, cardiolipin synthase catalyzes the synthesis of cardiolipin by transferring a phosphatidyl group from a second CDP-diacylglycerol to PG. It requires a divalent metal cation cofactor. Newly synthesized cardiolipins undergo remodeling, a process carried out by the enzyme tafazzin. A mutated tafazzin gene disrupts this post-synthetic remodeling and causes Barth syndrome (BTHS), an X-linked human disease (PMID: 16973164). BTHS patients seem to lack acyl specificity and consequently, many potential cardiolipin species can exist (PMID: 16226238).

## Reactions
1. NADH + Dihydroxyacetone phosphate + Hydrogen Ion => NAD + Glycerol 3-phosphate; catalysed by Glycerol-3-phosphate dehydrogenase [NAD(+)], cytoplasmic (GPD1)
2. Isotetradecanoyl-CoA + Glycerol 3-phosphate => Coenzyme A + LPA(i-14:0/0:0); catalysed by Glycerol-3-phosphate acyltransferase 1, mitochondrial (GPAM)
3. LPA(i-14:0/0:0) + Anteisopentadecanoyl-CoA => Coenzyme A + PA(i-14:0/a-15:0); catalysed by 1-acyl-sn-glycerol-3-phosphate acyltransferase epsilon (AGPAT5)
4. Cytidine triphosphate + PA(i-14:0/a-15:0) => CDP-DG(i-14:0/a-15:0) + Pyrophosphate; catalysed by Phosphatidate cytidylyltransferase 2 (CDS2); EC 2.7.7.41
5. CDP-DG(i-14:0/a-15:0) + Glycerol 3-phosphate => Cytidine monophosphate + PGP(i-14:0/a-15:0); catalysed by CDP-diacylglycerol--glycerol-3-phosphate 3-phosphatidyltransferase, mitochondrial (PGS1); EC 2.7.8.5
6. Water + PGP(i-14:0/a-15:0) => PG(i-14:0/a-15:0) + Phosphate; catalysed by Phosphatidylglycerophosphatase and protein-tyrosine phosphatase 1 (PTPMT1)
7. CDP-DG(i-13:0/a-13:0) + PG(i-14:0/a-15:0) => Cytidine monophosphate + CL(i-14:0/a-15:0/i-13:0/a-13:0); catalysed by Cardiolipin synthase (CRLS1)

## Linked pathways
Glycolysis via Dihydroxyacetone phosphate

## Proteins
Phosphatidate cytidylyltransferase 2 (CDS2, O95674); Cardiolipin synthase (CRLS1, Q9UJA2); CDP-diacylglycerol--glycerol-3-phosphate 3-phosphatidyltransferase, mitochondrial (PGS1, Q32NB8); Glycerol-3-phosphate acyltransferase 1, mitochondrial (GPAM, Q9HCL2); Glycerol-3-phosphate dehydrogenase [NAD(+)], cytoplasmic (GPD1, P21695); Phosphatidylglycerophosphatase and protein-tyrosine phosphatase 1 (PTPMT1, Q8WUK0); 1-acyl-sn-glycerol-3-phosphate acyltransferase epsilon (AGPAT5, Q9NUQ2)

## Metabolites
Anteisopentadecanoyl-CoA; CDP-DG(i-13:0/a-13:0); CDP-DG(i-14:0/a-15:0); CL(i-14:0/a-15:0/i-13:0/a-13:0); Coenzyme A; Cytidine monophosphate; Cytidine triphosphate; Dihydroxyacetone phosphate; Glycerol 3-phosphate; Hydrogen Ion; Isotetradecanoyl-CoA; LPA(i-14:0/0:0); NAD; NADH; PA(i-14:0/a-15:0); PG(i-14:0/a-15:0); PGP(i-14:0/a-15:0); Phosphate; Pyrophosphate; Water

## References
PMID 16678169, PMID 21173190, PMID 22409430, PMID 18238778, PMID 16460752, PMID 24549054, PMID 7772607, PMID 14702039, PMID 17974005